Pyrimidine catabolism in Prevotella baroniae DSM 16972 JCM 13447
Subsystem of AGORA2 Prevotella baroniae DSM 16972 JCM 13447, a genome-scale metabolic model of Prevotella baroniae DSM 16972 JCM 13447, version 2.01. It holds 9 reactions and 7 genes.
Reactions are grouped by the subsystem they have in other AGORA2 strains.

reaction | equation | compartment | EC | gene rule | PMID
DCMP Deaminase | dCMP + H2O + H+ ⇌ dUMP + Ammonium | cytoplasm | 3.5.4.12 | K334_RS0101530 | -
5-Nucleotidase (dUMP) | dUMP + H2O → Deoxyuridine + phosphate | cytoplasm | 3.1.3.5, 3.1.3.89 | K334_RS0104345 or K334_RS0104350 or K334_RS0103510 or K334_RS0107145 | -
DUTP Diphosphatase | dUTP + H2O → dUMP + H+ + Diphosphate | cytoplasm | 3.6.1.-, 3.6.1.23, 3.6.1.9 | K334_RS0106790 | -
5-Nucleotidase (UMP) | H2O + UMP → phosphate + Uridine | cytoplasm | 3.1.3.5 | K334_RS0104345 or K334_RS0104350 or K334_RS0103510 | -
5-Nucleotidase (dCMP) | dCMP + H2O → Deoxycytidine + phosphate | cytoplasm | 3.1.3.5, 3.1.3.89 | K334_RS0104345 or K334_RS0103510 or K334_RS0104350 | -
Deoxycytidine Deaminase | Deoxycytidine + H2O + H+ → Deoxyuridine + Ammonium | cytoplasm | 3.5.4.5 | K334_RS0111585 | -
5-Nucleotidase (CMP) | CMP + H2O → Cytidine + phosphate | cytoplasm | 3.1.3.5, 3.1.3.91 | K334_RS0104345 or K334_RS0103510 or K334_RS0104350 | -
Cytidine Deaminase | Cytidine + H2O + H+ → Ammonium + Uridine | cytoplasm | 3.5.4.5 | K334_RS0111585 | -
5-Nucleotidase (dTMP) | dTMP + H2O → phosphate + Thymidine | cytoplasm | 3.1.3.35, 3.1.3.5, 3.1.3.89 | K334_RS0104345 or K334_RS0103510 or K334_RS0104350 | -

Genes: K334_RS0111585, K334_RS0101530, K334_RS0106790, K334_RS0104345, K334_RS0104350, K334_RS0103510, K334_RS0107145